One subsystem of KBase model GCF_000012465.1, a genome-scale metabolic model of Prochlorococcus marinus str. NATL2A: 3 reactions and 4 genes.
The model file names no subsystems; reactions are grouped by the subsystem or pathway that their identifiers have in BiGG, VMH, KEGG or MetaCyc, so a group may be only a fragment of its pathway.

- GTP + D-Mannose1-phosphate <-> PPi + GDP-mannose in the cytosol. GTP:alpha-D-mannose-1-phosphate guanylyltransferase (EC 2.7.7.13), encoded by PMN2A_RS00990.
- GDP-mannose -> H2O + GDP-4-dehydro-D-rhamnose in the cytosol. GDP-mannose 4,6-hydro-lyase (GDP-4-dehydro-6-deoxy-D-mannose-forming) (EC 4.2.1.47), encoded by PMN2A_RS09375 and PMN2A_RS09415.
- GDP + D-Mannose1-phosphate <-> Phosphate + GDP-mannose in the cytosol. GDP:D-mannose-1-phosphate guanylyltransferase (EC 2.7.7.22), encoded by PMN2A_RS09180.

Genes: PMN2A_RS09375, PMN2A_RS09415, PMN2A_RS00990, PMN2A_RS09180

Subsystem: Fructose and mannose metabolism